# Nucleotide excision repair - Aliarcobacter butzleri ED-1
KEGG pathway abt03420
Organism: Aliarcobacter butzleri ED-1 (Prokaryotes > Bacteria > Campylobacterota > Aliarcobacter)
Projected from a reference pathway through KEGG orthologs, so not all of it need apply to this organism.
Class: Genetic Information Processing > Replication and repair

[Genes]
  ABED_0385: transcription-repair coupling factor [K03723; EC 5.6.2.4]
  ABED_0905: excinuclease ABC subunit A [K03701]
  ABED_0577: excinuclease ABC subunit B [K03702]
  ABED_0735: excinuclease ABC subunit C [K03703]
  ABED_0535: ATP-dependent DNA helicase UvrD [K03657; EC 5.6.2.4]
  ABED_1891: ATP-dependent DNA helicase UvrD [K03657; EC 5.6.2.4]
  ABED_1018: NAD-dependent DNA ligase [K01972; EC 6.5.1.2]
